One subsystem of AGORA2 Escherichia coli 4 0967, a genome-scale metabolic model of Escherichia coli 4 0967, version 2.01: 20 reactions and 42 genes.

1. 2-Hydroxy-3-oxoadipate glyoxylate-lyase (carboxylating)
   2-Hydroxy-3-oxoadipate + Carbon dioxide ⇌ 2-Oxoglutarate + glyoxylate + proton  (cytosol)
   Genes: EC40967_RS24860

2. glyoxalate carboligase, EC 4.1.1.47
   2 glyoxylate + proton → 2-Hydroxy-3-oxopropanoate + Carbon dioxide  (cytosol)
   Genes: EC40967_RS22635 or WP_001298998.1

3. hydroxypyruvate isomerase, EC 5.3.1.22
   3-hydroxypyruvate ⇌ 2-Hydroxy-3-oxopropanoate  (cytosol)
   Genes: WP_000943558.1 or EC40967_RS22640 or EC40967_RS14335

4. tartronate semialdehyde reductase irreversible
   2-Hydroxy-3-oxopropanoate + proton + Nicotinamide adenine dinucleotide - reduced → D-glycerate + Nicotinamide adenine dinucleotide  (cytosol)
   Genes: (WP_000765839.1 or WP_001303675.1 or EC40967_RS07320 or EC40967_RS22645) or (EC40967_RS22645 or EC40967_RS07320 or WP_001303675.1 or WP_000765839.1)

5. Glycerate Kinase, EC 2.7.1.165, 2.7.1.31
   ATP + D-glycerate → D-Glycerate 2-phosphate + ADP + proton  (cytosol)
   Genes: WP_000789758.1 or EC40967_RS12850 or EC40967_RS16635

6. tartronate semialdehyde reductase, NADP, EC 1.1.1.60
   2-Hydroxy-3-oxopropanoate + proton + Nicotinamide adenine dinucleotide phosphate - reduced ⇌ D-glycerate + Nicotinamide adenine dinucleotide phosphate  (cytosol)
   Genes: (EC40967_RS22645 or WP_000765839.1 or WP_001303675.1 or EC40967_RS07320) or (EC40967_RS07320 or WP_000765839.1 or WP_001303675.1 or EC40967_RS22645)

7. Glyoxylate Oxidase
   glyoxylate + Water + Nicotinamide adenine dinucleotide → 2 proton + Nicotinamide adenine dinucleotide - reduced + oxalate(2-)  (cytosol)
   Genes: WP_000115919.1 or WP_001075711.1 or WP_000153502.1 or WP_000183978.1

8. Glyoxylate synthase, reversible, EC 2.3.3.9
   Coenzyme A + proton + L-malate ⇌ Acetyl-CoA + glyoxylate + Water  (cytosol)
   Genes: 869687.5.1613_45.peg or 869687.5.514_44.peg

9. Formate Dehydrogenase, EC 1.2.1.2
   Formate + Nicotinamide adenine dinucleotide → Carbon dioxide + Nicotinamide adenine dinucleotide - reduced  (cytosol)
   Genes: EC40967_RS26380 or (EC40967_RS26395 or EC40967_RS26390) or EC40967_RS26385 or EC40967_RS26250 or (EC40967_RS03275 or EC40967_RS03270) or EC40967_RS03285 or EC40967_RS03280 or EC40967_RS03265

10. Glycolaldehyde dehydrogenase, EC 1.2.1.21
   glycolaldehyde + Water + Nicotinamide adenine dinucleotide ⇌ glycolate + 2 proton + Nicotinamide adenine dinucleotide - reduced  (cytosol)
   Genes: EC40967_RS26695

11. Glycolate oxidase, EC 1.1.3.15
   glycolate + O2 → glyoxylate + Hydrogen peroxide  (cytosol)
   Genes: WP_000026117.1 or (unknown gene and EC40967_RS08220)

12. Glycolate oxidase, EC 1.1.3.15
   glycolate + Ubiquinone-8 → glyoxylate + Ubiquinol-8  (cytosol)
   Genes: EC40967_RS08230 and EC40967_RS08225 and EC40967_RS08220

13. Glycolate oxidase, EC 1.1.3.15
   glycolate + Menaquinone 8 → glyoxylate + Menaquinol 8  (cytosol)
   Genes: EC40967_RS08220 and EC40967_RS08225 and EC40967_RS08230

14. Glycolate oxidase, EC 1.1.3.15
   2-Demethylmenaquinone 8 + glycolate → 2-Demethylmenaquinol 8 + glyoxylate  (cytosol)
   Genes: EC40967_RS08225 and EC40967_RS08230 and EC40967_RS08220

15. lacaldehyde reductase (S-propane-1,2-diol forming), EC 1.1.1.77
   proton + (S)-lactaldehyde + Nicotinamide adenine dinucleotide - reduced ⇌ (S)-propane-1,2-diol + Nicotinamide adenine dinucleotide  (cytosol)
   Genes: (EC40967_RS14935 or WP_000013588.1) or (EC40967_RS14935 or WP_000013588.1)

16. Phosphoglycolate Phosphatase, EC 3.1.3.18
   2-phosphonatoglycolate(3-) + Water → glycolate + hydrogenphosphate  (cytosol)
   Genes: EC40967_RS06075 or WP_001031729.1

17. (R,R)-tartrate carboxy-lyase (D-glycerate-forming), irreversible
   proton + L-tartrate → Carbon dioxide + D-glycerate  (cytosol)
   Genes: EC40967_RS17470 and EC40967_RS17470

18. L(+)-tartrate dehydratase, EC 4.2.1.32
   L-tartrate → Water + Oxaloacetate  (cytosol)
   Genes: EC40967_RS07775 or EC40967_RS07780

19. tartrate dehydrogenase, EC 1.1.1.93
   Nicotinamide adenine dinucleotide + L-tartrate ⇌ proton + Nicotinamide adenine dinucleotide - reduced + Oxaloglycolate  (cytosol)
   Genes: (EC40967_RS17470 and EC40967_RS17470) or (WP_000978509.1 or EC40967_RS17470)

20. meso-Tartaric acid:NAD+ oxidoreductase, EC 1.1.1.93
   Nicotinamide adenine dinucleotide + meso-Tartrate ⇌ proton + Nicotinamide adenine dinucleotide - reduced + Oxaloglycolate  (cytosol)
   Genes: (EC40967_RS17470 and EC40967_RS17470) or (WP_000978509.1 or EC40967_RS17470)

Genes: EC40967_RS24860, EC40967_RS26380, EC40967_RS26395, EC40967_RS26390, EC40967_RS26385, EC40967_RS26250, EC40967_RS03275, EC40967_RS03270, EC40967_RS03285, EC40967_RS03280, EC40967_RS03265, EC40967_RS26695, EC40967_RS22635, WP_001298998.1, WP_000115919.1, WP_001075711.1, WP_000153502.1, WP_000183978.1, 869687.5.1613_45.peg, 869687.5.514_44.peg, WP_000789758.1, EC40967_RS12850, EC40967_RS16635, WP_000026117.1, EC40967_RS08220, EC40967_RS08230, EC40967_RS08225, WP_000943558.1, EC40967_RS22640, EC40967_RS14335, EC40967_RS14935, WP_000013588.1, EC40967_RS06075, WP_001031729.1, EC40967_RS17470, EC40967_RS07775, EC40967_RS07780, WP_000978509.1, WP_000765839.1, WP_001303675.1, EC40967_RS07320, EC40967_RS22645

Subsystem: Glyoxylate and dicarboxylate metabolism